AGORA2 Bacillus cereus VD148: Galactose metabolism
Organism: Bacillus cereus VD148
7 reactions and 21 genes.

- 2-Dehydro-3-deoxy-D-galactonate 6-phosphate <-> Glyceraldehyde 3-phosphate + Pyruvate in the cytosol. 2-dehydro-3-deoxy-6-phosphogalactonate aldolase (EC 4.1.2.21), encoded by WP_000532269.1 or IK3_RS00025 or WP_000358065.1. MetaNetX MNXR55208.
- D-galactopyranose 1-phosphate + H+ + UTP <-> Diphosphate + UDP-D-galactose(2-) in the cytosol. Galactose-1-Phosphate Uridylyltransferase (EC 2.7.7.10, 2.7.7.64), encoded by IK3_RS27265. Rhea 14212; KEGG R00502; MetaNetX MNXR100014.
- UDPglucose <-> UDP-D-galactose(2-) in the cytosol. UDPglucose 4-Epimerase (EC 5.1.3.2), encoded by WP_000996154.1 or WP_000723131.1 or WP_001230836.1 or IK3_RS00585 or IK3_RS26930 or IK3_RS10880 or IK3_RS01470 or WP_000486174.1 or IK3_RS01550. KEGG R00291; MetaNetX MNXR105057.
- D-Glucose 1-phosphate + H+ + UTP <-> Diphosphate + UDPglucose in the cytosol. UTP-Glucose-1-Phosphate Uridylyltransferase (EC 2.7.7.9), encoded by WP_000757778.1 or IK3_RS03085 or WP_000757818.1 or IK3_RS01455. MetaNetX MNXR69105.
- 3-Ketolactose + H2O <-> 3-Keto-beta-D-galactose + beta D-glucose in the cytosol. 3-Ketolactose galactohydrolase, encoded by IK3_RS26965 or IK3_RS17045 or IK3_RS26935.
- H2O + Lactose -> D-Galactose + D-glucose in the cytosol. b-galactosidase (EC 3.2.1.23), encoded by (IK3_RS26935 or IK3_RS17045 or IK3_RS26965) or (IK3_RS26965 or IK3_RS26935 or IK3_RS17045). MetaNetX MNXR93705.
- 1,4-Lactone + H2O <-> 4-Hydroxyacid + H+ in the cytosol. 1,4-Lactone hydroxyacylhydrolase, encoded by WP_001254060.1.